Path2Models BMID000000141168: Porphyrin and chlorophyll metabolism
Organism: Acidithiobacillus caldus (strain SM-1)
22 reactions and 25 genes.
The model assigns no subsystems; reactions are grouped by the KEGG pathway of their KEGG reaction, so a group may be only a fragment of its pathway. Arrows are two-way because the pipeline did not curate directions.

reaction | equation | compartment | EC | gene rule | PMID
MNXR55622_i: protoheme IX farnesyltransferase | H2O + heme b + Farnesyl diphosphate <-> diphosphate(3-) + ferroheme o | intracellular | 2.5.1.- | ATC_RS00920 or ATC_RS03225 | -
MNXR48752_i: L-glutamate:tRNA(Glu) ligase (AMP-forming) | ATP + L-glutamate + tRNA(Glu) <-> diphosphate(3-) + AMP + L-glutamyl-tRNA(Glu) | intracellular | 6.1.1.17, 6.1.1.24 | gltX or gltX or MetaCyc_GJBS_1452_MONOMER or MetaCyc_GJBS_2480_MONOMER | -
MNXR48203_i: L-glutamate-semialdehyde: NADP+ oxidoreductase(L-glutamyl-tRNA(Glu)-forming) | H(+) + NADPH + L-glutamyl-tRNA(Glu) <-> (S)-4-amino-5-oxopentanoic acid zwitterion + NADP(+) + tRNA(Glu) | intracellular | 1.2.1.70 | hemA or MetaCyc_GJBS_469_MONOMER | -
MNXR2422_i: (S)-4-Amino-5-oxopentanoate 4,5-aminomutase | 5-aminolevulinate <-> (S)-4-amino-5-oxopentanoic acid zwitterion | intracellular | 5.4.3.8 | hemL or MetaCyc_GJBS_2930_MONOMER | -
MNXR51738_i: magnesium-protoporphyrin-IX 13-monomethyl ester,NADPH:oxygen oxidoreductase (hydroxylating) | H2O + NADP(+) + 131-hydroxy-magnesium-protoporphyrin IX 13-monomethyl ester <-> H(+) + dioxygen + NADPH + magnesium-protoporphyrin IX 13-monomethyl ester | intracellular | 1.14.13.81 | - | -
MNXR51131_i: S-adenosyl-L-methionine:magnesium-protoporphyrin-IX O-methyltransferase | S-adenosyl-L-homocysteine + magnesium-protoporphyrin IX 13-monomethyl ester <-> S-adenosyl-L-methionine + Mg-protoporphyrin | intracellular | 2.1.1.11 | - | -
MNXR1273_i: coproporphyrinogen-III:S-adenosyl-L-methionine oxidoreductase(decarboxylating) | 2 CO(2) + 2 5'-deoxyadenosine + protoporphyrinogen(2-) + 2 L-methionine zwitterion <-> 2 S-adenosyl-L-methionine + coproporphyrinogen III(4-) | intracellular | 1.3.99.22 | hemW or hemN or hemF or MetaCyc_GJBS_2816_MONOMER | -
MNXR1272_i: Coproporphyrinogen:oxygen oxidoreductase(decarboxylating) | 2 H(+) + dioxygen + coproporphyrinogen III(4-) <-> 2 CO(2) + 2 H2O + protoporphyrinogen(2-) | intracellular | 1.3.3.3 | hemF or hemW or hemN or MetaCyc_GJBS_702_MONOMER | -
MNXR5288_i: Uroporphyrinogen-III carboxy-lyase | 4 H(+) + uroporphyrinogen III(8-) <-> 4 CO(2) + coproporphyrinogen III(4-) | intracellular | 4.1.1.37 | hemE or MetaCyc_GJBS_1808_MONOMER | -
MNXR5289_i: Uroporphyrinogen I carboxy-lyase | 4 H(+) + uroporphyrinogen I <-> 4 CO(2) + coproporphyrinogen I | intracellular | 4.1.1.37 | hemE or MetaCyc_GJBS_1808_MONOMER | -
MNXR56673_i: protoporphyrinogen-IX:oxygen oxidoreductase | 3 hydrogen peroxide + Protoporphyrin <-> protoporphyrinogen(2-) + 3 dioxygen | intracellular | 1.3.3.4 | hemG or MetaCyc_GJBS_471_MONOMER | -
MNXR37660_i: magnesium-protoporphyrin-IX 13-monomethyl ester,NADPH:oxygen oxidoreductase (hydroxylating) | 2 H2O + NADP(+) + 131-oxo-magnesium-protoporphyrin IX 13-monomethyl ester <-> H(+) + dioxygen + NADPH + 131-hydroxy-magnesium-protoporphyrin IX 13-monomethyl ester | intracellular | 1.14.13.81 | - | -
MNXR37661_i: magnesium-protoporphyrin-IX 13-monomethyl ester,NADPH:oxygen oxidoreductase (hydroxylating) | 2 H2O + NADP(+) + divinyl protochlorophyllide a <-> H(+) + dioxygen + NADPH + 131-oxo-magnesium-protoporphyrin IX 13-monomethyl ester | intracellular | 1.14.13.81 | - | -
MNXR61165_i: protoporphyrinogen IX:menaquinone oxidoreductase | Protoporphyrin + 3 Menaquinol <-> protoporphyrinogen(2-) + 3 Menaquinone | intracellular | 1.3.5.3 | hemG | -
MNXR55730_i: Magnesium-protoporphyrin IX chelatase | H2O + ATP + Mg(2+) + Protoporphyrin <-> 3 H(+) + ADP + phosphate + Mg-protoporphyrin | intracellular | 6.6.1.1 | MetaCyc_GJBS_1786_MONOMER | -
MNXR38018_i: Chlorophyllide-a:NADP+ 7,8-oxidoreductase | H(+) + NADPH + monovinyl protochlorophyllide a <-> NADP(+) + chlorophyllide a | intracellular | 1.3.1.33 | - | -
MNXR60060_i: ATP-dependent ferredoxin:protochlorophyllide-a 7,8-oxidoreductase | reduced ferredoxin + 2 ATP + chlorophyllide a <-> oxidized ferredoxin + 2 ADP + 2 phosphate + monovinyl protochlorophyllide a | intracellular | 1.3.7.7 | - | -
MNXR38021_i: chlorophyllide-a:NADP+ oxidoreductase | H(+) + NADPH + divinyl protochlorophyllide a <-> NADP(+) + monovinyl protochlorophyllide a | intracellular | 1.3.1.33, 1.3.1.75 | - | -
MNXR55401_i: protoheme ferro-lyase (protoporphyrin-forming) | 2 H(+) + heme b <-> Fe(2+) + Protoporphyrin | intracellular | 4.99.1.1 | hemH or MetaCyc_GJBS_2905_MONOMER | -
MNXR5287_i: Hydroxymethylbilane hydro-lyase(cyclizing) | H2O + uroporphyrinogen III(8-) <-> preuroporphyrinogen(8-) | intracellular | 4.2.1.75 | ATC_RS14045 | -
MNXR2980_i: porphobilinogen:(4-[2-carboxyethyl]-3-[carboxymethyl]pyrrol-2-yl)methyltransferase (hydrolysing) | H2O + 4 porphobilinogen(1-) <-> 4 NH4(+) + preuroporphyrinogen(8-) | intracellular | 2.5.1.61, 4.2.1.24, 4.3.1.8 | hemC | -
MNXR4380_i: 5-aminolevulinate hydro-lyase (adding 5-aminolevulinate and cyclizing; porphobilinogen-forming) | H(+) + 2 H2O + porphobilinogen(1-) <-> 2 5-aminolevulinate | intracellular | 4.2.1.24 | hemB or MetaCyc_GJBS_2859_MONOMER | -